Geraniol degradation in Bacillus subtilis XF-1
Subsystem of Path2Models BMID000000142121, a genome-scale metabolic model of Bacillus subtilis XF-1. It holds 1 reaction and 1 gene.
The model assigns no subsystems; reactions are grouped by the KEGG pathway of their KEGG reaction, so a group may be only a fragment of its pathway. Arrows are two-way because the pipeline did not curate directions.

1. 3-hydroxy-3-(4-methylpent-3-en-1-yl)glutaryl-CoA acetate-lyase (7-methyl-3-oxooct-6-enoyl-CoA-forming), EC 4.1.3.26, 4.1.3.4
   4 H(+) + acetate + 7-methyl-3-oxooct-6-enoyl-CoA OK ⇌ 4 H(+) + 3-hydroxy-3-(4-methylpent-3-en-1-yl)glutaryl-CoA(5-)  (intracellular)
   Genes: C663_1879